# Styrene degradation - Acinetobacter baumannii MDR-ZJ06
KEGG pathway abz00643
Organism: Acinetobacter baumannii MDR-ZJ06 (Prokaryotes > Bacteria > other Gammaproteobacteria > Acinetobacter)
Projected from a reference pathway through KEGG orthologs, so not all of it need apply to this organism.
Class: Metabolism > Xenobiotics biodegradation and metabolism

[Reactions]
- 4-Maleylacetoacetate <=> 4-Fumarylacetoacetate (R03181, EC 5.2.1.2). Catalysed by maleylacetoacetate isomerase: maiA (ABZJ_03801).
- 4-Fumarylacetoacetate => Fumarate + Acetoacetate. Acetoacetate + Fumarate <=> 4-Fumarylacetoacetate + H2O (R01364, EC 3.7.1.2). Catalysed by fumarylacetoacetase: fahA (ABZJ_03800).
- Acrylamide => Acrylic acid. Acrylic acid + Ammonia <=> Acrylamide + H2O (R05551, EC 3.5.1.4). Catalysed by amidase: ABZJ_02157.
- Phenylacetaldehyde => Phenylacetic acid. Phenylacetaldehyde + NAD+ + H2O <=> Phenylacetic acid + NADH + H+ (R02536, EC 1.2.1.39). Catalysed by phenylacetaldehyde dehydrogenase: ABZJ_02145.
- 2-Phenylacetamide => Phenylacetic acid. 2-Phenylacetamide + H2O <=> Phenylacetic acid + Ammonia (R02540, EC 3.5.1.4). Catalysed by amidase: ABZJ_02157.
